De Novo Triacylglycerol Biosynthesis TG(15:0/18:1(11Z)/18:1(9Z)) (SMP0088859, PW089878)

Organism: Rattus norvegicus
Category: Metabolic

Description:
A triglyceride (TG, triacylglycerol, TAG, or triacylglyceride) is an ester derived from glycerol and three fatty acids. Triglycerides are the main constituents of body fat in humans and other animals, as well as vegetable fat. They are also present in the blood to enable the bidirectional transference of adipose fat and blood glucose from the liver, and are a major component of human skin oils (Wikipedia). De novo biosynthesis of triglycerides is also known as the phosphatidic acid pathway, and it is mainly associated with the liver and adipose tissue. All membrane-localized enzymes are coloured dark green in the image. First, dihydroxyacetone phosphate (or glycerone phosphate) from glycolysis is used by the cytosolic enzyme glycerol-3-phosphate dehydrogenase [NAD(+)] to synthesize sn-glycerol 3-phosphate. Second, the mitochondrial outer membrane enzyme glycerol-3-phosphate acyltransferase esterifies an acyl-group to the sn-1 position of sn-glycerol 3-phosphate to form 1-acyl-sn-glycerol 3-phosphate (lysophosphatidic acid or LPA). The next three steps are localized to the endoplasmic reticulum membrane. The enzyme 1-acyl-sn-glycerol-3-phosphate acyltransferase converts LPA into phosphatidic acid (1,2-diacyl-sn-glycerol 3-phosphate) by esterifying an acyl-group to the sn-2 position of the glycerol backbone. Next, magnesium-dependent phosphatidate phosphatase catalyzes the conversion of phosphatidic acid into diacylglycerol. Last, the enzyme diacylglycerol O-acyltransferase synthesizes triacylglycerol from diacylglycerol and a fatty acyl-CoA.

Proteins:
Glycerol-3-phosphate dehydrogenase [NAD(+)] (Gpd1l, D3ZAP9); Glycerol-3-phosphate acyltransferase 2, mitochondrial (Gpat2, D3ZI76); 1-acylglycerol-3-phosphate O-acyltransferase 1; Lipin 2; Diacylglycerol O-acyltransferase 1 (Dgat1, Q9ERM3)

Metabolites:
Coenzyme A; DG(15:0/18:1(11Z)/0:0); Dihydroxyacetone phosphate; Glycerol 3-phosphate; Hydrogen Ion; LPA(15:0/0:0); NAD; NADH; Oleoyl-CoA; PA(15:0/18:1(11Z)); Pentadecanoyl-CoA; Phosphate; TG(15:0/18:1(11Z)/18:1(9Z)); Water; cis-Vaccenoyl-CoA

Reactions and transport:
1. NADH + Dihydroxyacetone phosphate + Hydrogen Ion => NAD + Glycerol 3-phosphate; enzyme: Glycerol-3-phosphate dehydrogenase [NAD(+)], cytoplasmic (Gpd1l)
2. Pentadecanoyl-CoA + Glycerol 3-phosphate => Coenzyme A + LPA(15:0/0:0); enzyme: Glycerol-3-phosphate acyltransferase 2, mitochondrial (Gpat2)
3. Transport: LPA(15:0/0:0) [Mitochondrial Outer Membrane] => LPA(15:0/0:0) [Endoplasmic Reticulum Membrane]
4. LPA(15:0/0:0) + cis-Vaccenoyl-CoA => Coenzyme A + PA(15:0/18:1(11Z)); enzyme: 1-acylglycerol-3-phosphate O-acyltransferase 1
5. Water + PA(15:0/18:1(11Z)) => DG(15:0/18:1(11Z)/0:0) + Phosphate; enzyme: Lipin 2
6. DG(15:0/18:1(11Z)/0:0) + Oleoyl-CoA => Coenzyme A + TG(15:0/18:1(11Z)/18:1(9Z)); enzyme: Diacylglycerol O-acyltransferase (Dgat1)

Linked pathways:
Glycolysis via Dihydroxyacetone phosphate